# Nitrogen metabolism - Thalassospira sp. A40-3
KEGG pathway thai00910
Organism: Thalassospira sp. A40-3 (Prokaryotes > Bacteria > Alphaproteobacteria > Thalassospira)
Projected from a reference pathway through KEGG orthologs, so not all of it need apply to this organism.
Only part of this genome's gene assignments is listed here.
Class: Metabolism > Energy metabolism

[Assimilatory nitrate reduction, nitrate => ammonia (module M00531, complete in this genome)]
(1) Nitrate <=> Nitrite. Nitrite + Acceptor + H2O <=> Nitrate + Reduced acceptor (R00798, EC 1.7.99.-). Catalysed by nitrate reductase / nitrite oxidoreductase, alpha subunit: IT893_15155; nitrate reductase / nitrite oxidoreductase, beta subunit: narH (IT893_15160); assimilatory nitrate reductase catalytic subunit: IT893_14845; nitrate reductase gamma subunit: narI (IT893_15170).
(2) Nitrite => Ammonia. Ammonia + 3 NAD+ + 2 H2O <=> Nitrite + 3 NADH + 3 H+ (R00787, EC 1.7.1.4). Catalysed by nitrite reductase [NAD(P)H] small subunit: nirD (IT893_14840); nitrite reductase [NAD(P)H] large subunit: IT893_14835. Alternatively: Ammonia + 3 NADP+ + 2 H2O <=> Nitrite + 3 NADPH + 3 H+ (R00789, EC 1.7.1.4). Catalysed by nitrite reductase [NAD(P)H] small subunit: nirD; nitrite reductase [NAD(P)H] large subunit: IT893_14835.

[Further reactions]
- Nitrous oxide => Nitrogen. Nitrogen + 2 Ferricytochrome c + H2O <=> Nitrous oxide + 2 Ferrocytochrome c + 2 H+ (R02804, EC 1.7.2.4). Catalysed by nitrous-oxide reductase: nosZ (IT893_15080).
- Nitrate => Nitrite. Nitrate + Hydroquinone <=> Nitrite + Quinone + H2O (R09497, EC 1.7.5.1). Catalysed by nitrate reductase / nitrite oxidoreductase, alpha subunit: IT893_15155; nitrate reductase / nitrite oxidoreductase, beta subunit: narH; nitrate reductase gamma subunit: narI.
- Ammonia => L-Glutamine. ATP + L-Glutamate + Ammonia <=> ADP + Orthophosphate + L-Glutamine (R00253, EC 6.3.1.2). Catalysed by glutamine synthetase: IT893_01255, glnA (IT893_06725), IT893_07545, IT893_11050.
- L-Glutamate <=> Ammonia. L-Glutamate + NAD+ + H2O <=> 2-Oxoglutarate + Ammonia + NADH + H+ (R00243, EC 1.4.1.2). Catalysed by glutamate dehydrogenase: IT893_18080.
- L-Glutamate <=> Ammonia. L-Glutamate + NADP+ + H2O <=> 2-Oxoglutarate + Ammonia + NADPH + H+ (R00248, EC 1.4.1.13, 1.4.1.4). Catalysed by glutamate dehydrogenase (NADP+): gdhA (IT893_06245); glutamate synthase (NADPH) large chain: gltB (IT893_16950); glutamate synthase (NADPH) small chain: IT893_16955.
- L-Glutamine => L-Glutamate. 2 L-Glutamate + NADP+ <=> L-Glutamine + 2-Oxoglutarate + NADPH + H+ (R00114, EC 1.4.1.13). Catalysed by glutamate synthase (NADPH) large chain: gltB; glutamate synthase (NADPH) small chain: IT893_16955.
- CO2 => HCO3-. HCO3- + H+ <=> CO2 + H2O (R10092, EC 4.2.1.1). Catalysed by carbonic anhydrase: IT893_15180, IT893_17745.
- HCO3- + Cyanate => Carbamate. Cyanate + H+ + HCO3- <=> CO2 + Carbamate (R03546, EC 4.2.1.104). Catalysed by cyanate lyase: cynS (IT893_16630).

[Other genes on the map]
- IT893_16645: ABC transporter substrate-binding protein [K15576]
- ntrB (IT893_16640): nitrate ABC transporter permease [K15577]
- IT893_16635: ABC transporter ATP-binding protein [K15578; EC 7.3.2.4]

[Modules complete in this genome]
- Assimilatory nitrate reduction, nitrate => ammonia (M00531)
